Model Exported from COBRA Toolbox (emilpaulitz/PCM): Lightreactions (part 42 of 52)
Organism: an organism or community that the file does not name
1629 reactions and 110 genes.

1346. photosystem II (PSII_h_EXP_730), EC 1.10.3.9
   2 H2O, water [chloroplast] + 4 H+, proton [chloroplast] + 4 Photon [chloroplast] + 2 Plastoquinone-9 [chloroplast] + 0.0101535 prot_G00236 [chloroplast] + 0.00851752 prot_G00247 [chloroplast] + 0.0043989 prot_G00294 [chloroplast] + 0.00585607 prot_G00357 [chloroplast] + 0.00411388 prot_G00602 [chloroplast] + 0.00354605 prot_G00645 [chloroplast] + 0.00334461 prot_G00899 [chloroplast] + 0.0105954 prot_G00948 [chloroplast] + 0.00747528 prot_G01087 [chloroplast] + 0.0170967 prot_G01637 [chloroplast] + 0.0118793 prot_G01693 [chloroplast] + 0.0033811 prot_G01701 [chloroplast] + 0.0266649 prot_G01737 [chloroplast] + 0.0144323 prot_P56761 [chloroplast] + 0.00342562 prot_P56779 [chloroplast] + 0.00150243 prot_P56781 [chloroplast] + 0.0025454 prot_P56782 [chloroplast] + 0.00239724 prot_P56790 [chloroplast] + 0.00163125 prot_P60129 [chloroplast] + 0.00139477 prot_P61839 [chloroplast] + 0.00161446 prot_P62095 [chloroplast] + 0.00152104 prot_P62100 [chloroplast] + 0.00138054 prot_P62109 [chloroplast] + 0.00172321 prot_P62113 [chloroplast] → O2, oxygen [chloroplast] + 4 H+, proton [thylakoidLumen] + 2 Plastoquinol-9 [chloroplast]
   Genes: ATSah_0_CG10660 and ATSah_0_CG10890 and ATSah_0_CG10980 and ATSah_0_CG11420 and ATSah_0_1G15510 and ATSah_0_1G42560 and ATSah_0_1G60130 and ATSah_0_1G70900 and ATSah_0_2G15380 and ATSah_0_2G30860 and ATSah_0_3G30240 and ATSah_0_3G46130 and ATSah_0_4G14820 and AtCg00070 and AtCg00080 and AtCg00220 and AtCg00270 and AtCg00300 and AtCg00550 and AtCg00560 and AtCg00570 and AtCg00580 and AtCg00690 and AtCg00700

1347. photosystem II (PSII_h_EXP_731), EC 1.10.3.9
   2 H2O, water [chloroplast] + 4 H+, proton [chloroplast] + 4 Photon [chloroplast] + 2 Plastoquinone-9 [chloroplast] + 0.0101535 prot_G00236 [chloroplast] + 0.00851752 prot_G00247 [chloroplast] + 0.0043989 prot_G00294 [chloroplast] + 0.00585607 prot_G00357 [chloroplast] + 0.00411388 prot_G00602 [chloroplast] + 0.00354605 prot_G00645 [chloroplast] + 0.00334461 prot_G00899 [chloroplast] + 0.0105954 prot_G00948 [chloroplast] + 0.00747528 prot_G01087 [chloroplast] + 0.0033811 prot_G01591 [chloroplast] + 0.0118793 prot_G01693 [chloroplast] + 0.0170967 prot_G01712 [chloroplast] + 0.0266649 prot_G01737 [chloroplast] + 0.0144323 prot_P56761 [chloroplast] + 0.00342562 prot_P56779 [chloroplast] + 0.00150243 prot_P56781 [chloroplast] + 0.0025454 prot_P56782 [chloroplast] + 0.00239724 prot_P56790 [chloroplast] + 0.00163125 prot_P60129 [chloroplast] + 0.00139477 prot_P61839 [chloroplast] + 0.00161446 prot_P62095 [chloroplast] + 0.00152104 prot_P62100 [chloroplast] + 0.00138054 prot_P62109 [chloroplast] + 0.00172321 prot_P62113 [chloroplast] → O2, oxygen [chloroplast] + 4 H+, proton [thylakoidLumen] + 2 Plastoquinol-9 [chloroplast]
   Genes: ATSah_0_CG10660 and ATSah_0_CG10880 and ATSah_0_CG10990 and ATSah_0_CG11420 and ATSah_0_1G15510 and ATSah_0_1G42560 and ATSah_0_1G60130 and ATSah_0_1G70900 and ATSah_0_2G15380 and ATSah_0_2G30860 and ATSah_0_3G30240 and ATSah_0_3G46130 and ATSah_0_4G14820 and AtCg00070 and AtCg00080 and AtCg00220 and AtCg00270 and AtCg00300 and AtCg00550 and AtCg00560 and AtCg00570 and AtCg00580 and AtCg00690 and AtCg00700

1348. photosystem II (PSII_h_EXP_732), EC 1.10.3.9
   2 H2O, water [chloroplast] + 4 H+, proton [chloroplast] + 4 Photon [chloroplast] + 2 Plastoquinone-9 [chloroplast] + 0.0101535 prot_G00236 [chloroplast] + 0.00851752 prot_G00247 [chloroplast] + 0.0043989 prot_G00294 [chloroplast] + 0.00585607 prot_G00357 [chloroplast] + 0.00411388 prot_G00602 [chloroplast] + 0.00354605 prot_G00645 [chloroplast] + 0.00334461 prot_G00899 [chloroplast] + 0.0105954 prot_G00948 [chloroplast] + 0.00747528 prot_G01087 [chloroplast] + 0.0033811 prot_G01591 [chloroplast] + 0.0266649 prot_G01623 [chloroplast] + 0.0170967 prot_G01637 [chloroplast] + 0.0118793 prot_G01693 [chloroplast] + 0.0144323 prot_P56761 [chloroplast] + 0.00342562 prot_P56779 [chloroplast] + 0.00150243 prot_P56781 [chloroplast] + 0.0025454 prot_P56782 [chloroplast] + 0.00239724 prot_P56790 [chloroplast] + 0.00163125 prot_P60129 [chloroplast] + 0.00139477 prot_P61839 [chloroplast] + 0.00161446 prot_P62095 [chloroplast] + 0.00152104 prot_P62100 [chloroplast] + 0.00138054 prot_P62109 [chloroplast] + 0.00172321 prot_P62113 [chloroplast] → O2, oxygen [chloroplast] + 4 H+, proton [thylakoidLumen] + 2 Plastoquinol-9 [chloroplast]
   Genes: ATSah_0_CG10560 and ATSah_0_CG10980 and ATSah_0_CG10990 and ATSah_0_CG11420 and ATSah_0_1G15510 and ATSah_0_1G42560 and ATSah_0_1G60130 and ATSah_0_1G70900 and ATSah_0_2G15380 and ATSah_0_2G30860 and ATSah_0_3G30240 and ATSah_0_3G46130 and ATSah_0_4G14820 and AtCg00070 and AtCg00080 and AtCg00220 and AtCg00270 and AtCg00300 and AtCg00550 and AtCg00560 and AtCg00570 and AtCg00580 and AtCg00690 and AtCg00700

1349. photosystem II (PSII_h_EXP_733), EC 1.10.3.9
   2 H2O, water [chloroplast] + 4 H+, proton [chloroplast] + 4 Photon [chloroplast] + 2 Plastoquinone-9 [chloroplast] + 0.0101535 prot_G00236 [chloroplast] + 0.00851752 prot_G00247 [chloroplast] + 0.0043989 prot_G00294 [chloroplast] + 0.00585607 prot_G00357 [chloroplast] + 0.00411388 prot_G00602 [chloroplast] + 0.00354605 prot_G00645 [chloroplast] + 0.00334461 prot_G00899 [chloroplast] + 0.0105954 prot_G00948 [chloroplast] + 0.00747528 prot_G01087 [chloroplast] + 0.0266649 prot_G01623 [chloroplast] + 0.0033811 prot_G01701 [chloroplast] + 0.0170967 prot_G01712 [chloroplast] + 0.0118793 prot_G01719 [chloroplast] + 0.0144323 prot_P56761 [chloroplast] + 0.00342562 prot_P56779 [chloroplast] + 0.00150243 prot_P56781 [chloroplast] + 0.0025454 prot_P56782 [chloroplast] + 0.00239724 prot_P56790 [chloroplast] + 0.00163125 prot_P60129 [chloroplast] + 0.00139477 prot_P61839 [chloroplast] + 0.00161446 prot_P62095 [chloroplast] + 0.00152104 prot_P62100 [chloroplast] + 0.00138054 prot_P62109 [chloroplast] + 0.00172321 prot_P62113 [chloroplast] → O2, oxygen [chloroplast] + 4 H+, proton [thylakoidLumen] + 2 Plastoquinol-9 [chloroplast]
   Genes: ATSah_0_CG10560 and ATSah_0_CG10880 and ATSah_0_CG10890 and ATSah_0_CG11620 and ATSah_0_1G15510 and ATSah_0_1G42560 and ATSah_0_1G60130 and ATSah_0_1G70900 and ATSah_0_2G15380 and ATSah_0_2G30860 and ATSah_0_3G30240 and ATSah_0_3G46130 and ATSah_0_4G14820 and AtCg00070 and AtCg00080 and AtCg00220 and AtCg00270 and AtCg00300 and AtCg00550 and AtCg00560 and AtCg00570 and AtCg00580 and AtCg00690 and AtCg00700

1350. photosystem II (PSII_h_EXP_734), EC 1.10.3.9
   2 H2O, water [chloroplast] + 4 H+, proton [chloroplast] + 4 Photon [chloroplast] + 2 Plastoquinone-9 [chloroplast] + 0.0101535 prot_G00236 [chloroplast] + 0.00851752 prot_G00247 [chloroplast] + 0.0043989 prot_G00294 [chloroplast] + 0.00585607 prot_G00357 [chloroplast] + 0.00411388 prot_G00602 [chloroplast] + 0.00354605 prot_G00645 [chloroplast] + 0.00334461 prot_G00899 [chloroplast] + 0.0105954 prot_G00948 [chloroplast] + 0.00747528 prot_G01087 [chloroplast] + 0.0170967 prot_G01637 [chloroplast] + 0.0118793 prot_G01693 [chloroplast] + 0.0033811 prot_G01701 [chloroplast] + 0.0266649 prot_G01722 [chloroplast] + 0.0144323 prot_P56761 [chloroplast] + 0.00342562 prot_P56779 [chloroplast] + 0.00150243 prot_P56781 [chloroplast] + 0.0025454 prot_P56782 [chloroplast] + 0.00239724 prot_P56790 [chloroplast] + 0.00163125 prot_P60129 [chloroplast] + 0.00139477 prot_P61839 [chloroplast] + 0.00161446 prot_P62095 [chloroplast] + 0.00152104 prot_P62100 [chloroplast] + 0.00138054 prot_P62109 [chloroplast] + 0.00172321 prot_P62113 [chloroplast] → O2, oxygen [chloroplast] + 4 H+, proton [thylakoidLumen] + 2 Plastoquinol-9 [chloroplast]
   Genes: ATSah_0_CG10620 and ATSah_0_CG10890 and ATSah_0_CG10980 and ATSah_0_CG11420 and ATSah_0_1G15510 and ATSah_0_1G42560 and ATSah_0_1G60130 and ATSah_0_1G70900 and ATSah_0_2G15380 and ATSah_0_2G30860 and ATSah_0_3G30240 and ATSah_0_3G46130 and ATSah_0_4G14820 and AtCg00070 and AtCg00080 and AtCg00220 and AtCg00270 and AtCg00300 and AtCg00550 and AtCg00560 and AtCg00570 and AtCg00580 and AtCg00690 and AtCg00700

1351. photosystem II (PSII_h_EXP_735), EC 1.10.3.9
   2 H2O, water [chloroplast] + 4 H+, proton [chloroplast] + 4 Photon [chloroplast] + 2 Plastoquinone-9 [chloroplast] + 0.0101535 prot_G00236 [chloroplast] + 0.00851752 prot_G00247 [chloroplast] + 0.0043989 prot_G00294 [chloroplast] + 0.00585607 prot_G00357 [chloroplast] + 0.00411388 prot_G00602 [chloroplast] + 0.00354605 prot_G00645 [chloroplast] + 0.00334461 prot_G00899 [chloroplast] + 0.0105954 prot_G00948 [chloroplast] + 0.00747528 prot_G01087 [chloroplast] + 0.0033811 prot_G01591 [chloroplast] + 0.0118793 prot_G01693 [chloroplast] + 0.0170967 prot_G01712 [chloroplast] + 0.0266649 prot_G01722 [chloroplast] + 0.0144323 prot_P56761 [chloroplast] + 0.00342562 prot_P56779 [chloroplast] + 0.00150243 prot_P56781 [chloroplast] + 0.0025454 prot_P56782 [chloroplast] + 0.00239724 prot_P56790 [chloroplast] + 0.00163125 prot_P60129 [chloroplast] + 0.00139477 prot_P61839 [chloroplast] + 0.00161446 prot_P62095 [chloroplast] + 0.00152104 prot_P62100 [chloroplast] + 0.00138054 prot_P62109 [chloroplast] + 0.00172321 prot_P62113 [chloroplast] → O2, oxygen [chloroplast] + 4 H+, proton [thylakoidLumen] + 2 Plastoquinol-9 [chloroplast]
   Genes: ATSah_0_CG10620 and ATSah_0_CG10880 and ATSah_0_CG10990 and ATSah_0_CG11420 and ATSah_0_1G15510 and ATSah_0_1G42560 and ATSah_0_1G60130 and ATSah_0_1G70900 and ATSah_0_2G15380 and ATSah_0_2G30860 and ATSah_0_3G30240 and ATSah_0_3G46130 and ATSah_0_4G14820 and AtCg00070 and AtCg00080 and AtCg00220 and AtCg00270 and AtCg00300 and AtCg00550 and AtCg00560 and AtCg00570 and AtCg00580 and AtCg00690 and AtCg00700

1352. photosystem II (PSII_h_EXP_736), EC 1.10.3.9
   2 H2O, water [chloroplast] + 4 H+, proton [chloroplast] + 4 Photon [chloroplast] + 2 Plastoquinone-9 [chloroplast] + 0.0101535 prot_G00236 [chloroplast] + 0.00851752 prot_G00247 [chloroplast] + 0.0043989 prot_G00294 [chloroplast] + 0.00585607 prot_G00357 [chloroplast] + 0.00411388 prot_G00602 [chloroplast] + 0.00354605 prot_G00645 [chloroplast] + 0.00334461 prot_G00899 [chloroplast] + 0.0105954 prot_G00948 [chloroplast] + 0.00747528 prot_G01087 [chloroplast] + 0.0033811 prot_G01591 [chloroplast] + 0.0170967 prot_G01606 [chloroplast] + 0.0118793 prot_G01719 [chloroplast] + 0.0266649 prot_G01748 [chloroplast] + 0.0144323 prot_P56761 [chloroplast] + 0.00342562 prot_P56779 [chloroplast] + 0.00150243 prot_P56781 [chloroplast] + 0.0025454 prot_P56782 [chloroplast] + 0.00239724 prot_P56790 [chloroplast] + 0.00163125 prot_P60129 [chloroplast] + 0.00139477 prot_P61839 [chloroplast] + 0.00161446 prot_P62095 [chloroplast] + 0.00152104 prot_P62100 [chloroplast] + 0.00138054 prot_P62109 [chloroplast] + 0.00172321 prot_P62113 [chloroplast] → O2, oxygen [chloroplast] + 4 H+, proton [thylakoidLumen] + 2 Plastoquinol-9 [chloroplast]
   Genes: ATSah_0_CG10210 and ATSah_0_CG10990 and ATSah_0_CG11090 and ATSah_0_CG11620 and ATSah_0_1G15510 and ATSah_0_1G42560 and ATSah_0_1G60130 and ATSah_0_1G70900 and ATSah_0_2G15380 and ATSah_0_2G30860 and ATSah_0_3G30240 and ATSah_0_3G46130 and ATSah_0_4G14820 and AtCg00070 and AtCg00080 and AtCg00220 and AtCg00270 and AtCg00300 and AtCg00550 and AtCg00560 and AtCg00570 and AtCg00580 and AtCg00690 and AtCg00700

1353. photosystem II (PSII_h_EXP_737), EC 1.10.3.9
   2 H2O, water [chloroplast] + 4 H+, proton [chloroplast] + 4 Photon [chloroplast] + 2 Plastoquinone-9 [chloroplast] + 0.0101535 prot_G00236 [chloroplast] + 0.00851752 prot_G00247 [chloroplast] + 0.0043989 prot_G00294 [chloroplast] + 0.00585607 prot_G00357 [chloroplast] + 0.00411388 prot_G00602 [chloroplast] + 0.00354605 prot_G00645 [chloroplast] + 0.00334461 prot_G00899 [chloroplast] + 0.0105954 prot_G00948 [chloroplast] + 0.00747528 prot_G01087 [chloroplast] + 0.0170967 prot_G01637 [chloroplast] + 0.0033811 prot_G01673 [chloroplast] + 0.0118793 prot_G01719 [chloroplast] + 0.0266649 prot_G01748 [chloroplast] + 0.0144323 prot_P56761 [chloroplast] + 0.00342562 prot_P56779 [chloroplast] + 0.00150243 prot_P56781 [chloroplast] + 0.0025454 prot_P56782 [chloroplast] + 0.00239724 prot_P56790 [chloroplast] + 0.00163125 prot_P60129 [chloroplast] + 0.00139477 prot_P61839 [chloroplast] + 0.00161446 prot_P62095 [chloroplast] + 0.00152104 prot_P62100 [chloroplast] + 0.00138054 prot_P62109 [chloroplast] + 0.00172321 prot_P62113 [chloroplast] → O2, oxygen [chloroplast] + 4 H+, proton [thylakoidLumen] + 2 Plastoquinol-9 [chloroplast]
   Genes: ATSah_0_CG10210 and ATSah_0_CG10980 and ATSah_0_CG11100 and ATSah_0_CG11620 and ATSah_0_1G15510 and ATSah_0_1G42560 and ATSah_0_1G60130 and ATSah_0_1G70900 and ATSah_0_2G15380 and ATSah_0_2G30860 and ATSah_0_3G30240 and ATSah_0_3G46130 and ATSah_0_4G14820 and AtCg00070 and AtCg00080 and AtCg00220 and AtCg00270 and AtCg00300 and AtCg00550 and AtCg00560 and AtCg00570 and AtCg00580 and AtCg00690 and AtCg00700

1354. photosystem II (PSII_h_EXP_738), EC 1.10.3.9
   2 H2O, water [chloroplast] + 4 H+, proton [chloroplast] + 4 Photon [chloroplast] + 2 Plastoquinone-9 [chloroplast] + 0.0101535 prot_G00236 [chloroplast] + 0.00851752 prot_G00247 [chloroplast] + 0.0043989 prot_G00294 [chloroplast] + 0.00585607 prot_G00357 [chloroplast] + 0.00411388 prot_G00602 [chloroplast] + 0.00354605 prot_G00645 [chloroplast] + 0.00334461 prot_G00899 [chloroplast] + 0.0105954 prot_G00948 [chloroplast] + 0.00747528 prot_G01087 [chloroplast] + 0.0266649 prot_G01579 [chloroplast] + 0.0170967 prot_G01606 [chloroplast] + 0.0118793 prot_G01693 [chloroplast] + 0.0033811 prot_G01701 [chloroplast] + 0.0144323 prot_P56761 [chloroplast] + 0.00342562 prot_P56779 [chloroplast] + 0.00150243 prot_P56781 [chloroplast] + 0.0025454 prot_P56782 [chloroplast] + 0.00239724 prot_P56790 [chloroplast] + 0.00163125 prot_P60129 [chloroplast] + 0.00139477 prot_P61839 [chloroplast] + 0.00161446 prot_P62095 [chloroplast] + 0.00152104 prot_P62100 [chloroplast] + 0.00138054 prot_P62109 [chloroplast] + 0.00172321 prot_P62113 [chloroplast] → O2, oxygen [chloroplast] + 4 H+, proton [thylakoidLumen] + 2 Plastoquinol-9 [chloroplast]
   Genes: ATSah_0_CG10480 and ATSah_0_CG10890 and ATSah_0_CG11090 and ATSah_0_CG11420 and ATSah_0_1G15510 and ATSah_0_1G42560 and ATSah_0_1G60130 and ATSah_0_1G70900 and ATSah_0_2G15380 and ATSah_0_2G30860 and ATSah_0_3G30240 and ATSah_0_3G46130 and ATSah_0_4G14820 and AtCg00070 and AtCg00080 and AtCg00220 and AtCg00270 and AtCg00300 and AtCg00550 and AtCg00560 and AtCg00570 and AtCg00580 and AtCg00690 and AtCg00700

1355. photosystem II (PSII_h_EXP_739), EC 1.10.3.9
   2 H2O, water [chloroplast] + 4 H+, proton [chloroplast] + 4 Photon [chloroplast] + 2 Plastoquinone-9 [chloroplast] + 0.0101535 prot_G00236 [chloroplast] + 0.00851752 prot_G00247 [chloroplast] + 0.0043989 prot_G00294 [chloroplast] + 0.00585607 prot_G00357 [chloroplast] + 0.00411388 prot_G00602 [chloroplast] + 0.00354605 prot_G00645 [chloroplast] + 0.00334461 prot_G00899 [chloroplast] + 0.0105954 prot_G00948 [chloroplast] + 0.00747528 prot_G01087 [chloroplast] + 0.0266649 prot_G01579 [chloroplast] + 0.0033811 prot_G01673 [chloroplast] + 0.0118793 prot_G01693 [chloroplast] + 0.0170967 prot_G01712 [chloroplast] + 0.0144323 prot_P56761 [chloroplast] + 0.00342562 prot_P56779 [chloroplast] + 0.00150243 prot_P56781 [chloroplast] + 0.0025454 prot_P56782 [chloroplast] + 0.00239724 prot_P56790 [chloroplast] + 0.00163125 prot_P60129 [chloroplast] + 0.00139477 prot_P61839 [chloroplast] + 0.00161446 prot_P62095 [chloroplast] + 0.00152104 prot_P62100 [chloroplast] + 0.00138054 prot_P62109 [chloroplast] + 0.00172321 prot_P62113 [chloroplast] → O2, oxygen [chloroplast] + 4 H+, proton [thylakoidLumen] + 2 Plastoquinol-9 [chloroplast]
   Genes: ATSah_0_CG10480 and ATSah_0_CG10880 and ATSah_0_CG11100 and ATSah_0_CG11420 and ATSah_0_1G15510 and ATSah_0_1G42560 and ATSah_0_1G60130 and ATSah_0_1G70900 and ATSah_0_2G15380 and ATSah_0_2G30860 and ATSah_0_3G30240 and ATSah_0_3G46130 and ATSah_0_4G14820 and AtCg00070 and AtCg00080 and AtCg00220 and AtCg00270 and AtCg00300 and AtCg00550 and AtCg00560 and AtCg00570 and AtCg00580 and AtCg00690 and AtCg00700

1356. photosystem II (PSII_h_EXP_74), EC 1.10.3.9
   2 H2O, water [chloroplast] + 4 H+, proton [chloroplast] + 4 Photon [chloroplast] + 2 Plastoquinone-9 [chloroplast] + 0.0101535 prot_G00236 [chloroplast] + 0.00851752 prot_G00247 [chloroplast] + 0.0043989 prot_G00294 [chloroplast] + 0.00585607 prot_G00357 [chloroplast] + 0.00411388 prot_G00602 [chloroplast] + 0.00354605 prot_G00645 [chloroplast] + 0.00334461 prot_G00899 [chloroplast] + 0.00721216 prot_G00996 [chloroplast] + 0.0106338 prot_G01424 [chloroplast] + 0.0033811 prot_G01591 [chloroplast] + 0.0170967 prot_G01637 [chloroplast] + 0.0118793 prot_G01719 [chloroplast] + 0.0266649 prot_G01748 [chloroplast] + 0.0144323 prot_P56761 [chloroplast] + 0.00342562 prot_P56779 [chloroplast] + 0.00150243 prot_P56781 [chloroplast] + 0.0025454 prot_P56782 [chloroplast] + 0.00239724 prot_P56790 [chloroplast] + 0.00163125 prot_P60129 [chloroplast] + 0.00139477 prot_P61839 [chloroplast] + 0.00161446 prot_P62095 [chloroplast] + 0.00152104 prot_P62100 [chloroplast] + 0.00138054 prot_P62109 [chloroplast] + 0.00172321 prot_P62113 [chloroplast] → O2, oxygen [chloroplast] + 4 H+, proton [thylakoidLumen] + 2 Plastoquinol-9 [chloroplast]
   Genes: ATSah_0_CG10210 and ATSah_0_CG10980 and ATSah_0_CG10990 and ATSah_0_CG11620 and ATSah_0_1G15510 and ATSah_0_1G42560 and ATSah_0_1G60130 and ATSah_0_1G70900 and ATSah_0_2G15380 and ATSah_0_2G30860 and ATSah_0_3G30240 and ATSah_0_4G29200 and ATSah_0_5G64760 and AtCg00070 and AtCg00080 and AtCg00220 and AtCg00270 and AtCg00300 and AtCg00550 and AtCg00560 and AtCg00570 and AtCg00580 and AtCg00690 and AtCg00700

1357. photosystem II (PSII_h_EXP_740), EC 1.10.3.9
   2 H2O, water [chloroplast] + 4 H+, proton [chloroplast] + 4 Photon [chloroplast] + 2 Plastoquinone-9 [chloroplast] + 0.0101535 prot_G00236 [chloroplast] + 0.00851752 prot_G00247 [chloroplast] + 0.0043989 prot_G00294 [chloroplast] + 0.00585607 prot_G00357 [chloroplast] + 0.00411388 prot_G00602 [chloroplast] + 0.00354605 prot_G00645 [chloroplast] + 0.00334461 prot_G00899 [chloroplast] + 0.0105954 prot_G00948 [chloroplast] + 0.00747528 prot_G01087 [chloroplast] + 0.0266649 prot_G01579 [chloroplast] + 0.0033811 prot_G01591 [chloroplast] + 0.0170967 prot_G01637 [chloroplast] + 0.0118793 prot_G01693 [chloroplast] + 0.0144323 prot_P56761 [chloroplast] + 0.00342562 prot_P56779 [chloroplast] + 0.00150243 prot_P56781 [chloroplast] + 0.0025454 prot_P56782 [chloroplast] + 0.00239724 prot_P56790 [chloroplast] + 0.00163125 prot_P60129 [chloroplast] + 0.00139477 prot_P61839 [chloroplast] + 0.00161446 prot_P62095 [chloroplast] + 0.00152104 prot_P62100 [chloroplast] + 0.00138054 prot_P62109 [chloroplast] + 0.00172321 prot_P62113 [chloroplast] → O2, oxygen [chloroplast] + 4 H+, proton [thylakoidLumen] + 2 Plastoquinol-9 [chloroplast]
   Genes: ATSah_0_CG10480 and ATSah_0_CG10980 and ATSah_0_CG10990 and ATSah_0_CG11420 and ATSah_0_1G15510 and ATSah_0_1G42560 and ATSah_0_1G60130 and ATSah_0_1G70900 and ATSah_0_2G15380 and ATSah_0_2G30860 and ATSah_0_3G30240 and ATSah_0_3G46130 and ATSah_0_4G14820 and AtCg00070 and AtCg00080 and AtCg00220 and AtCg00270 and AtCg00300 and AtCg00550 and AtCg00560 and AtCg00570 and AtCg00580 and AtCg00690 and AtCg00700

1358. photosystem II (PSII_h_EXP_741), EC 1.10.3.9
   2 H2O, water [chloroplast] + 4 H+, proton [chloroplast] + 4 Photon [chloroplast] + 2 Plastoquinone-9 [chloroplast] + 0.0101535 prot_G00236 [chloroplast] + 0.00851752 prot_G00247 [chloroplast] + 0.0043989 prot_G00294 [chloroplast] + 0.00585607 prot_G00357 [chloroplast] + 0.00411388 prot_G00602 [chloroplast] + 0.00354605 prot_G00645 [chloroplast] + 0.00334461 prot_G00899 [chloroplast] + 0.0105954 prot_G00948 [chloroplast] + 0.00747528 prot_G01087 [chloroplast] + 0.0266649 prot_G01579 [chloroplast] + 0.0033811 prot_G01701 [chloroplast] + 0.0170967 prot_G01712 [chloroplast] + 0.0118793 prot_G01719 [chloroplast] + 0.0144323 prot_P56761 [chloroplast] + 0.00342562 prot_P56779 [chloroplast] + 0.00150243 prot_P56781 [chloroplast] + 0.0025454 prot_P56782 [chloroplast] + 0.00239724 prot_P56790 [chloroplast] + 0.00163125 prot_P60129 [chloroplast] + 0.00139477 prot_P61839 [chloroplast] + 0.00161446 prot_P62095 [chloroplast] + 0.00152104 prot_P62100 [chloroplast] + 0.00138054 prot_P62109 [chloroplast] + 0.00172321 prot_P62113 [chloroplast] → O2, oxygen [chloroplast] + 4 H+, proton [thylakoidLumen] + 2 Plastoquinol-9 [chloroplast]
   Genes: ATSah_0_CG10480 and ATSah_0_CG10880 and ATSah_0_CG10890 and ATSah_0_CG11620 and ATSah_0_1G15510 and ATSah_0_1G42560 and ATSah_0_1G60130 and ATSah_0_1G70900 and ATSah_0_2G15380 and ATSah_0_2G30860 and ATSah_0_3G30240 and ATSah_0_3G46130 and ATSah_0_4G14820 and AtCg00070 and AtCg00080 and AtCg00220 and AtCg00270 and AtCg00300 and AtCg00550 and AtCg00560 and AtCg00570 and AtCg00580 and AtCg00690 and AtCg00700

1359. photosystem II (PSII_h_EXP_742), EC 1.10.3.9
   2 H2O, water [chloroplast] + 4 H+, proton [chloroplast] + 4 Photon [chloroplast] + 2 Plastoquinone-9 [chloroplast] + 0.0101535 prot_G00236 [chloroplast] + 0.00851752 prot_G00247 [chloroplast] + 0.0043989 prot_G00294 [chloroplast] + 0.00585607 prot_G00357 [chloroplast] + 0.00411388 prot_G00602 [chloroplast] + 0.00354605 prot_G00645 [chloroplast] + 0.00334461 prot_G00899 [chloroplast] + 0.0105954 prot_G00948 [chloroplast] + 0.00747528 prot_G01087 [chloroplast] + 0.0118793 prot_G01693 [chloroplast] + 0.0033811 prot_G01701 [chloroplast] + 0.0170967 prot_G01712 [chloroplast] + 0.0266649 prot_G01737 [chloroplast] + 0.0144323 prot_P56761 [chloroplast] + 0.00342562 prot_P56779 [chloroplast] + 0.00150243 prot_P56781 [chloroplast] + 0.0025454 prot_P56782 [chloroplast] + 0.00239724 prot_P56790 [chloroplast] + 0.00163125 prot_P60129 [chloroplast] + 0.00139477 prot_P61839 [chloroplast] + 0.00161446 prot_P62095 [chloroplast] + 0.00152104 prot_P62100 [chloroplast] + 0.00138054 prot_P62109 [chloroplast] + 0.00172321 prot_P62113 [chloroplast] → O2, oxygen [chloroplast] + 4 H+, proton [thylakoidLumen] + 2 Plastoquinol-9 [chloroplast]
   Genes: ATSah_0_CG10660 and ATSah_0_CG10880 and ATSah_0_CG10890 and ATSah_0_CG11420 and ATSah_0_1G15510 and ATSah_0_1G42560 and ATSah_0_1G60130 and ATSah_0_1G70900 and ATSah_0_2G15380 and ATSah_0_2G30860 and ATSah_0_3G30240 and ATSah_0_3G46130 and ATSah_0_4G14820 and AtCg00070 and AtCg00080 and AtCg00220 and AtCg00270 and AtCg00300 and AtCg00550 and AtCg00560 and AtCg00570 and AtCg00580 and AtCg00690 and AtCg00700

1360. photosystem II (PSII_h_EXP_743), EC 1.10.3.9
   2 H2O, water [chloroplast] + 4 H+, proton [chloroplast] + 4 Photon [chloroplast] + 2 Plastoquinone-9 [chloroplast] + 0.0101535 prot_G00236 [chloroplast] + 0.00851752 prot_G00247 [chloroplast] + 0.0043989 prot_G00294 [chloroplast] + 0.00585607 prot_G00357 [chloroplast] + 0.00411388 prot_G00602 [chloroplast] + 0.00354605 prot_G00645 [chloroplast] + 0.00334461 prot_G00899 [chloroplast] + 0.0105954 prot_G00948 [chloroplast] + 0.00747528 prot_G01087 [chloroplast] + 0.0266649 prot_G01623 [chloroplast] + 0.0170967 prot_G01637 [chloroplast] + 0.0118793 prot_G01693 [chloroplast] + 0.0033811 prot_G01701 [chloroplast] + 0.0144323 prot_P56761 [chloroplast] + 0.00342562 prot_P56779 [chloroplast] + 0.00150243 prot_P56781 [chloroplast] + 0.0025454 prot_P56782 [chloroplast] + 0.00239724 prot_P56790 [chloroplast] + 0.00163125 prot_P60129 [chloroplast] + 0.00139477 prot_P61839 [chloroplast] + 0.00161446 prot_P62095 [chloroplast] + 0.00152104 prot_P62100 [chloroplast] + 0.00138054 prot_P62109 [chloroplast] + 0.00172321 prot_P62113 [chloroplast] → O2, oxygen [chloroplast] + 4 H+, proton [thylakoidLumen] + 2 Plastoquinol-9 [chloroplast]
   Genes: ATSah_0_CG10560 and ATSah_0_CG10890 and ATSah_0_CG10980 and ATSah_0_CG11420 and ATSah_0_1G15510 and ATSah_0_1G42560 and ATSah_0_1G60130 and ATSah_0_1G70900 and ATSah_0_2G15380 and ATSah_0_2G30860 and ATSah_0_3G30240 and ATSah_0_3G46130 and ATSah_0_4G14820 and AtCg00070 and AtCg00080 and AtCg00220 and AtCg00270 and AtCg00300 and AtCg00550 and AtCg00560 and AtCg00570 and AtCg00580 and AtCg00690 and AtCg00700

1361. photosystem II (PSII_h_EXP_744), EC 1.10.3.9
   2 H2O, water [chloroplast] + 4 H+, proton [chloroplast] + 4 Photon [chloroplast] + 2 Plastoquinone-9 [chloroplast] + 0.0101535 prot_G00236 [chloroplast] + 0.00851752 prot_G00247 [chloroplast] + 0.0043989 prot_G00294 [chloroplast] + 0.00585607 prot_G00357 [chloroplast] + 0.00411388 prot_G00602 [chloroplast] + 0.00354605 prot_G00645 [chloroplast] + 0.00334461 prot_G00899 [chloroplast] + 0.0105954 prot_G00948 [chloroplast] + 0.00747528 prot_G01087 [chloroplast] + 0.0033811 prot_G01591 [chloroplast] + 0.0266649 prot_G01623 [chloroplast] + 0.0118793 prot_G01693 [chloroplast] + 0.0170967 prot_G01712 [chloroplast] + 0.0144323 prot_P56761 [chloroplast] + 0.00342562 prot_P56779 [chloroplast] + 0.00150243 prot_P56781 [chloroplast] + 0.0025454 prot_P56782 [chloroplast] + 0.00239724 prot_P56790 [chloroplast] + 0.00163125 prot_P60129 [chloroplast] + 0.00139477 prot_P61839 [chloroplast] + 0.00161446 prot_P62095 [chloroplast] + 0.00152104 prot_P62100 [chloroplast] + 0.00138054 prot_P62109 [chloroplast] + 0.00172321 prot_P62113 [chloroplast] → O2, oxygen [chloroplast] + 4 H+, proton [thylakoidLumen] + 2 Plastoquinol-9 [chloroplast]
   Genes: ATSah_0_CG10560 and ATSah_0_CG10880 and ATSah_0_CG10990 and ATSah_0_CG11420 and ATSah_0_1G15510 and ATSah_0_1G42560 and ATSah_0_1G60130 and ATSah_0_1G70900 and ATSah_0_2G15380 and ATSah_0_2G30860 and ATSah_0_3G30240 and ATSah_0_3G46130 and ATSah_0_4G14820 and AtCg00070 and AtCg00080 and AtCg00220 and AtCg00270 and AtCg00300 and AtCg00550 and AtCg00560 and AtCg00570 and AtCg00580 and AtCg00690 and AtCg00700

1362. photosystem II (PSII_h_EXP_745), EC 1.10.3.9
   2 H2O, water [chloroplast] + 4 H+, proton [chloroplast] + 4 Photon [chloroplast] + 2 Plastoquinone-9 [chloroplast] + 0.0101535 prot_G00236 [chloroplast] + 0.00851752 prot_G00247 [chloroplast] + 0.0043989 prot_G00294 [chloroplast] + 0.00585607 prot_G00357 [chloroplast] + 0.00411388 prot_G00602 [chloroplast] + 0.00354605 prot_G00645 [chloroplast] + 0.00334461 prot_G00899 [chloroplast] + 0.0105954 prot_G00948 [chloroplast] + 0.00747528 prot_G01087 [chloroplast] + 0.0170967 prot_G01606 [chloroplast] + 0.0033811 prot_G01673 [chloroplast] + 0.0118793 prot_G01693 [chloroplast] + 0.0266649 prot_G01748 [chloroplast] + 0.0144323 prot_P56761 [chloroplast] + 0.00342562 prot_P56779 [chloroplast] + 0.00150243 prot_P56781 [chloroplast] + 0.0025454 prot_P56782 [chloroplast] + 0.00239724 prot_P56790 [chloroplast] + 0.00163125 prot_P60129 [chloroplast] + 0.00139477 prot_P61839 [chloroplast] + 0.00161446 prot_P62095 [chloroplast] + 0.00152104 prot_P62100 [chloroplast] + 0.00138054 prot_P62109 [chloroplast] + 0.00172321 prot_P62113 [chloroplast] → O2, oxygen [chloroplast] + 4 H+, proton [thylakoidLumen] + 2 Plastoquinol-9 [chloroplast]
   Genes: ATSah_0_CG10210 and ATSah_0_CG11090 and ATSah_0_CG11100 and ATSah_0_CG11420 and ATSah_0_1G15510 and ATSah_0_1G42560 and ATSah_0_1G60130 and ATSah_0_1G70900 and ATSah_0_2G15380 and ATSah_0_2G30860 and ATSah_0_3G30240 and ATSah_0_3G46130 and ATSah_0_4G14820 and AtCg00070 and AtCg00080 and AtCg00220 and AtCg00270 and AtCg00300 and AtCg00550 and AtCg00560 and AtCg00570 and AtCg00580 and AtCg00690 and AtCg00700

1363. photosystem II (PSII_h_EXP_746), EC 1.10.3.9
   2 H2O, water [chloroplast] + 4 H+, proton [chloroplast] + 4 Photon [chloroplast] + 2 Plastoquinone-9 [chloroplast] + 0.0101535 prot_G00236 [chloroplast] + 0.00851752 prot_G00247 [chloroplast] + 0.0043989 prot_G00294 [chloroplast] + 0.00585607 prot_G00357 [chloroplast] + 0.00411388 prot_G00602 [chloroplast] + 0.00354605 prot_G00645 [chloroplast] + 0.00334461 prot_G00899 [chloroplast] + 0.0105954 prot_G00948 [chloroplast] + 0.00747528 prot_G01087 [chloroplast] + 0.0118793 prot_G01693 [chloroplast] + 0.0033811 prot_G01701 [chloroplast] + 0.0170967 prot_G01712 [chloroplast] + 0.0266649 prot_G01722 [chloroplast] + 0.0144323 prot_P56761 [chloroplast] + 0.00342562 prot_P56779 [chloroplast] + 0.00150243 prot_P56781 [chloroplast] + 0.0025454 prot_P56782 [chloroplast] + 0.00239724 prot_P56790 [chloroplast] + 0.00163125 prot_P60129 [chloroplast] + 0.00139477 prot_P61839 [chloroplast] + 0.00161446 prot_P62095 [chloroplast] + 0.00152104 prot_P62100 [chloroplast] + 0.00138054 prot_P62109 [chloroplast] + 0.00172321 prot_P62113 [chloroplast] → O2, oxygen [chloroplast] + 4 H+, proton [thylakoidLumen] + 2 Plastoquinol-9 [chloroplast]
   Genes: ATSah_0_CG10620 and ATSah_0_CG10880 and ATSah_0_CG10890 and ATSah_0_CG11420 and ATSah_0_1G15510 and ATSah_0_1G42560 and ATSah_0_1G60130 and ATSah_0_1G70900 and ATSah_0_2G15380 and ATSah_0_2G30860 and ATSah_0_3G30240 and ATSah_0_3G46130 and ATSah_0_4G14820 and AtCg00070 and AtCg00080 and AtCg00220 and AtCg00270 and AtCg00300 and AtCg00550 and AtCg00560 and AtCg00570 and AtCg00580 and AtCg00690 and AtCg00700

1364. photosystem II (PSII_h_EXP_747), EC 1.10.3.9
   2 H2O, water [chloroplast] + 4 H+, proton [chloroplast] + 4 Photon [chloroplast] + 2 Plastoquinone-9 [chloroplast] + 0.0101535 prot_G00236 [chloroplast] + 0.00851752 prot_G00247 [chloroplast] + 0.0043989 prot_G00294 [chloroplast] + 0.00585607 prot_G00357 [chloroplast] + 0.00411388 prot_G00602 [chloroplast] + 0.00354605 prot_G00645 [chloroplast] + 0.00334461 prot_G00899 [chloroplast] + 0.0105954 prot_G00948 [chloroplast] + 0.00747528 prot_G01087 [chloroplast] + 0.0170967 prot_G01606 [chloroplast] + 0.0033811 prot_G01701 [chloroplast] + 0.0118793 prot_G01719 [chloroplast] + 0.0266649 prot_G01748 [chloroplast] + 0.0144323 prot_P56761 [chloroplast] + 0.00342562 prot_P56779 [chloroplast] + 0.00150243 prot_P56781 [chloroplast] + 0.0025454 prot_P56782 [chloroplast] + 0.00239724 prot_P56790 [chloroplast] + 0.00163125 prot_P60129 [chloroplast] + 0.00139477 prot_P61839 [chloroplast] + 0.00161446 prot_P62095 [chloroplast] + 0.00152104 prot_P62100 [chloroplast] + 0.00138054 prot_P62109 [chloroplast] + 0.00172321 prot_P62113 [chloroplast] → O2, oxygen [chloroplast] + 4 H+, proton [thylakoidLumen] + 2 Plastoquinol-9 [chloroplast]
   Genes: ATSah_0_CG10210 and ATSah_0_CG10890 and ATSah_0_CG11090 and ATSah_0_CG11620 and ATSah_0_1G15510 and ATSah_0_1G42560 and ATSah_0_1G60130 and ATSah_0_1G70900 and ATSah_0_2G15380 and ATSah_0_2G30860 and ATSah_0_3G30240 and ATSah_0_3G46130 and ATSah_0_4G14820 and AtCg00070 and AtCg00080 and AtCg00220 and AtCg00270 and AtCg00300 and AtCg00550 and AtCg00560 and AtCg00570 and AtCg00580 and AtCg00690 and AtCg00700

1365. photosystem II (PSII_h_EXP_748), EC 1.10.3.9
   2 H2O, water [chloroplast] + 4 H+, proton [chloroplast] + 4 Photon [chloroplast] + 2 Plastoquinone-9 [chloroplast] + 0.0101535 prot_G00236 [chloroplast] + 0.00851752 prot_G00247 [chloroplast] + 0.0043989 prot_G00294 [chloroplast] + 0.00585607 prot_G00357 [chloroplast] + 0.00411388 prot_G00602 [chloroplast] + 0.00354605 prot_G00645 [chloroplast] + 0.00334461 prot_G00899 [chloroplast] + 0.0105954 prot_G00948 [chloroplast] + 0.00747528 prot_G01087 [chloroplast] + 0.0033811 prot_G01673 [chloroplast] + 0.0170967 prot_G01712 [chloroplast] + 0.0118793 prot_G01719 [chloroplast] + 0.0266649 prot_G01748 [chloroplast] + 0.0144323 prot_P56761 [chloroplast] + 0.00342562 prot_P56779 [chloroplast] + 0.00150243 prot_P56781 [chloroplast] + 0.0025454 prot_P56782 [chloroplast] + 0.00239724 prot_P56790 [chloroplast] + 0.00163125 prot_P60129 [chloroplast] + 0.00139477 prot_P61839 [chloroplast] + 0.00161446 prot_P62095 [chloroplast] + 0.00152104 prot_P62100 [chloroplast] + 0.00138054 prot_P62109 [chloroplast] + 0.00172321 prot_P62113 [chloroplast] → O2, oxygen [chloroplast] + 4 H+, proton [thylakoidLumen] + 2 Plastoquinol-9 [chloroplast]
   Genes: ATSah_0_CG10210 and ATSah_0_CG10880 and ATSah_0_CG11100 and ATSah_0_CG11620 and ATSah_0_1G15510 and ATSah_0_1G42560 and ATSah_0_1G60130 and ATSah_0_1G70900 and ATSah_0_2G15380 and ATSah_0_2G30860 and ATSah_0_3G30240 and ATSah_0_3G46130 and ATSah_0_4G14820 and AtCg00070 and AtCg00080 and AtCg00220 and AtCg00270 and AtCg00300 and AtCg00550 and AtCg00560 and AtCg00570 and AtCg00580 and AtCg00690 and AtCg00700

1366. photosystem II (PSII_h_EXP_749), EC 1.10.3.9
   2 H2O, water [chloroplast] + 4 H+, proton [chloroplast] + 4 Photon [chloroplast] + 2 Plastoquinone-9 [chloroplast] + 0.0101535 prot_G00236 [chloroplast] + 0.00851752 prot_G00247 [chloroplast] + 0.0043989 prot_G00294 [chloroplast] + 0.00585607 prot_G00357 [chloroplast] + 0.00411388 prot_G00602 [chloroplast] + 0.00354605 prot_G00645 [chloroplast] + 0.00334461 prot_G00899 [chloroplast] + 0.0105954 prot_G00948 [chloroplast] + 0.00747528 prot_G01087 [chloroplast] + 0.0033811 prot_G01591 [chloroplast] + 0.0170967 prot_G01637 [chloroplast] + 0.0118793 prot_G01719 [chloroplast] + 0.0266649 prot_G01748 [chloroplast] + 0.0144323 prot_P56761 [chloroplast] + 0.00342562 prot_P56779 [chloroplast] + 0.00150243 prot_P56781 [chloroplast] + 0.0025454 prot_P56782 [chloroplast] + 0.00239724 prot_P56790 [chloroplast] + 0.00163125 prot_P60129 [chloroplast] + 0.00139477 prot_P61839 [chloroplast] + 0.00161446 prot_P62095 [chloroplast] + 0.00152104 prot_P62100 [chloroplast] + 0.00138054 prot_P62109 [chloroplast] + 0.00172321 prot_P62113 [chloroplast] → O2, oxygen [chloroplast] + 4 H+, proton [thylakoidLumen] + 2 Plastoquinol-9 [chloroplast]
   Genes: ATSah_0_CG10210 and ATSah_0_CG10980 and ATSah_0_CG10990 and ATSah_0_CG11620 and ATSah_0_1G15510 and ATSah_0_1G42560 and ATSah_0_1G60130 and ATSah_0_1G70900 and ATSah_0_2G15380 and ATSah_0_2G30860 and ATSah_0_3G30240 and ATSah_0_3G46130 and ATSah_0_4G14820 and AtCg00070 and AtCg00080 and AtCg00220 and AtCg00270 and AtCg00300 and AtCg00550 and AtCg00560 and AtCg00570 and AtCg00580 and AtCg00690 and AtCg00700

1367. photosystem II (PSII_h_EXP_75), EC 1.10.3.9
   2 H2O, water [chloroplast] + 4 H+, proton [chloroplast] + 4 Photon [chloroplast] + 2 Plastoquinone-9 [chloroplast] + 0.0101535 prot_G00236 [chloroplast] + 0.00851752 prot_G00247 [chloroplast] + 0.0043989 prot_G00294 [chloroplast] + 0.00585607 prot_G00357 [chloroplast] + 0.00411388 prot_G00602 [chloroplast] + 0.00354605 prot_G00645 [chloroplast] + 0.00334461 prot_G00899 [chloroplast] + 0.00721216 prot_G00996 [chloroplast] + 0.0106338 prot_G01424 [chloroplast] + 0.0266649 prot_G01579 [chloroplast] + 0.0170967 prot_G01637 [chloroplast] + 0.0118793 prot_G01693 [chloroplast] + 0.0033811 prot_G01701 [chloroplast] + 0.0144323 prot_P56761 [chloroplast] + 0.00342562 prot_P56779 [chloroplast] + 0.00150243 prot_P56781 [chloroplast] + 0.0025454 prot_P56782 [chloroplast] + 0.00239724 prot_P56790 [chloroplast] + 0.00163125 prot_P60129 [chloroplast] + 0.00139477 prot_P61839 [chloroplast] + 0.00161446 prot_P62095 [chloroplast] + 0.00152104 prot_P62100 [chloroplast] + 0.00138054 prot_P62109 [chloroplast] + 0.00172321 prot_P62113 [chloroplast] → O2, oxygen [chloroplast] + 4 H+, proton [thylakoidLumen] + 2 Plastoquinol-9 [chloroplast]
   Genes: ATSah_0_CG10480 and ATSah_0_CG10890 and ATSah_0_CG10980 and ATSah_0_CG11420 and ATSah_0_1G15510 and ATSah_0_1G42560 and ATSah_0_1G60130 and ATSah_0_1G70900 and ATSah_0_2G15380 and ATSah_0_2G30860 and ATSah_0_3G30240 and ATSah_0_4G29200 and ATSah_0_5G64760 and AtCg00070 and AtCg00080 and AtCg00220 and AtCg00270 and AtCg00300 and AtCg00550 and AtCg00560 and AtCg00570 and AtCg00580 and AtCg00690 and AtCg00700

1368. photosystem II (PSII_h_EXP_750), EC 1.10.3.9
   2 H2O, water [chloroplast] + 4 H+, proton [chloroplast] + 4 Photon [chloroplast] + 2 Plastoquinone-9 [chloroplast] + 0.0101535 prot_G00236 [chloroplast] + 0.00851752 prot_G00247 [chloroplast] + 0.0043989 prot_G00294 [chloroplast] + 0.00585607 prot_G00357 [chloroplast] + 0.00411388 prot_G00602 [chloroplast] + 0.00354605 prot_G00645 [chloroplast] + 0.00334461 prot_G00899 [chloroplast] + 0.0105954 prot_G00948 [chloroplast] + 0.00747528 prot_G01087 [chloroplast] + 0.0266649 prot_G01579 [chloroplast] + 0.0170967 prot_G01637 [chloroplast] + 0.0118793 prot_G01693 [chloroplast] + 0.0033811 prot_G01701 [chloroplast] + 0.0144323 prot_P56761 [chloroplast] + 0.00342562 prot_P56779 [chloroplast] + 0.00150243 prot_P56781 [chloroplast] + 0.0025454 prot_P56782 [chloroplast] + 0.00239724 prot_P56790 [chloroplast] + 0.00163125 prot_P60129 [chloroplast] + 0.00139477 prot_P61839 [chloroplast] + 0.00161446 prot_P62095 [chloroplast] + 0.00152104 prot_P62100 [chloroplast] + 0.00138054 prot_P62109 [chloroplast] + 0.00172321 prot_P62113 [chloroplast] → O2, oxygen [chloroplast] + 4 H+, proton [thylakoidLumen] + 2 Plastoquinol-9 [chloroplast]
   Genes: ATSah_0_CG10480 and ATSah_0_CG10890 and ATSah_0_CG10980 and ATSah_0_CG11420 and ATSah_0_1G15510 and ATSah_0_1G42560 and ATSah_0_1G60130 and ATSah_0_1G70900 and ATSah_0_2G15380 and ATSah_0_2G30860 and ATSah_0_3G30240 and ATSah_0_3G46130 and ATSah_0_4G14820 and AtCg00070 and AtCg00080 and AtCg00220 and AtCg00270 and AtCg00300 and AtCg00550 and AtCg00560 and AtCg00570 and AtCg00580 and AtCg00690 and AtCg00700